AGORA2 Escherichia coli KTE128: Lysine metabolism
Organism: Escherichia coli KTE128
21 reactions and 24 genes.

1. Lysine biosynthesis AAA pathway 2/AcetylCoA to Lysine (ACCOALYS2)
   N2-Acetyl-L-aminoadipyl-delta-phosphate + NADPH => N2-Acetyl-L-aminoadipate semialdehyde + NADP+ + phosphate  (cytosol)
   Genes: WP_000799946.1 or WIQ_RS05955 or WP_001289182.1
   MetaNetX MNXR22677

2. N2-(D-1-carboxylethyl)-L-lysine:NADP+ oxidoreductase (L-lysine-forming) (CELYSOR)
   H2O + Lysopine + NADP+ <=> H+ + L-lysine + NADPH + Pyruvate  (cytosol)
   Genes: WP_001304841.1 or WIQ_RS21115

3. Lysine 2,3-aminomutase (EC 5.4.3.2) (LYSAM)
   L-lysine <=> (3S)-3,6-Diaminohexanoate  (cytosol)
   Genes: WIQ_RS02005
   MetaNetX MNXR3345

4. lysine decarboxylase (LYSDC), EC 4.1.1.18
   H+ + L-lysine => 1,5-Diaminopentane + CO2  (cytosol)
   Genes: (WP_001295380.1 or WP_000978649.1) or WIQ_RS02080 or WIQ_RS22465
   MetaNetX MNXR3346

5. Cadaverine aminotranferase (DAPAT)
   1,5-Diaminopentane + 2-Oxoglutarate => L-glutamate + H2O + H+ + Piperideine  (cytosol)

6. 5-aminopentanoate:2-oxoglutarate aminotransferase (APTNAT), EC 2.6.1.48
   5-Aminopentanoate + 2-Oxoglutarate <=> L-glutamate + 5-Oxopentanoate  (cytosol)
   MetaNetX MNXR30727

7. succinyldiaminopimelate transaminase (SDPTA), EC 2.6.1.17
   2-Oxoglutarate + N-Succinyl-LL-2,6-diaminoheptanedioate <=> L-glutamate + N-Succinyl-2-L-amino-6-oxoheptanedioate  (cytosol)
   Genes: 1169383.3.3607_8.peg
   MetaNetX MNXR32377

8. glutarate-semialdehyde:NAD+ oxidoreductase (OXPTNDH), EC 1.2.1.20
   H2O + NAD+ + 5-Oxopentanoate <=> Glutarate + 2 H+ + NADH  (cytosol)
   MetaNetX MNXR4009

9. glutaryl-CoA synthetase (GLCOAS), EC 6.2.1.6
   ATP + CoA + Glutarate => ADP + glutaryl-CoA(5-) + phosphate  (cytosol)

10. Piperideine dehydrogenase (PPRDNDH), EC 1.5.1
   2 H2O + NAD+ + Piperideine => 5-Aminopentanoate + H+ + NADH  (cytosol)

11. Lysine racemase (LYSR)
   L-lysine <=> D-lysine  (cytosol)
   Genes: WIQ_RS11250 or WIQ_RS03680

12. D-2,6-Diaminohexanoic acid 5,6-aminomutase (DAHAM)
   D-lysine <=> 2,5-Diaminohexanoate  (cytosol)
   Genes: WP_000045291.1

13. 4-hydroxy-tetrahydrodipicolinate synthase (4HTHDS)
   L-Aspartate 4-semialdehyde + Pyruvate <=> 4-hydroxy-tetrahydrodipicolinate + H2O + H+  (cytosol)
   Genes: 1169383.3.2687.peg

14. 4-hydroxy-tetrahydrodipicolinate reductase (4HTHDR)
   4-hydroxy-tetrahydrodipicolinate + H+ + NADH <=> H2O + NAD+ + 2,3,4,5-Tetrahydrodipicolinate  (cytosol)
   Genes: 1169383.3.63.peg

15. tetrahydrodipicolinate succinylase (THDPS), EC 2.3.1.117
   H2O + Succinyl-CoA + 2,3,4,5-Tetrahydrodipicolinate => CoA + N-Succinyl-2-L-amino-6-oxoheptanedioate  (cytosol)
   Genes: 1169383.3.211.peg
   MetaNetX MNXR5036

16. N-acetyl-L,L-diaminopimelate deacetylase (DAPDA), EC 3.5.1.47
   H2O + N6-Acetyl-LL-2,6-diaminoheptanedioate <=> LL-2,6-Diaminoheptanedioate + Acetate  (cytosol)
   Genes: 1169383.3.4116_17.peg
   MetaNetX MNXR6536

17. diaminopimelate epimerase (DAPE), EC 5.1.1.7
   LL-2,6-Diaminoheptanedioate <=> meso-2,6-Diaminoheptanedioate  (cytosol)
   Genes: WIQ_RS03850 or WP_001160654.1
   MetaNetX MNXR1432

18. diaminopimelate decarboxylase (DAPDC), EC 4.1.1.20
   meso-2,6-Diaminoheptanedioate + H+ => CO2 + L-lysine  (cytosol)
   Genes: 1169383.3.2383_21.peg or 1169383.3.4133_22.peg
   MetaNetX MNXR1430

19. HMR 6975 (HMR_6975), EC 2.1.1.43
   S-Adenosyl-L-methionine + Peptidyl-L-lysine => Protein N6-Methyl-L-Lysine + S-Adenosyl-L-homocysteine  (cytosol)
   Genes: WIQ_RS11780
   Rhea 51739; KEGG R03875

20. S-Adenosyl-L-Methionine:Cytochrome-C-L-Lysine N6-Methyltransferase (HMR_6976), EC 2.1.1.43
   Protein N6-Methyl-L-Lysine + S-Adenosyl-L-methionine => Protein N6,N6-dimethyl-L-lysine + S-Adenosyl-L-homocysteine  (cytosol)
   Genes: WIQ_RS11780
   Rhea 54199; KEGG R04866

21. succinyl-diaminopimelate desuccinylase (SDPDS), EC 3.5.1.18
   H2O + N-Succinyl-LL-2,6-diaminoheptanedioate => LL-2,6-Diaminoheptanedioate + Succinate  (cytosol)
   Genes: 1169383.3.2680.peg
   MetaNetX MNXR4792